Amino Acid Metabolism:Histidine metabolism in an organism or community that the file does not name
Subsystem of iCY1106_github_orig (zoey-rw/soil_microbe_GEMs), a genome-scale metabolic model of an organism or community that the file does not name. It holds 13 reactions and 10 genes.

1. ATP phosphoribosyltransferase (MAL0396), EC 2.4.2.17
   adenosine 5'-triphosphate + 5-phospho-alpha-d-ribose 1-diphosphate => H+ + diphosphate + 1-(5-phospho-d-ribosyl)-atp  (cytoplasm)
   Genes: MA-072-249

2. phosphoribosyl-ATP diphosphatase (MAL0398), EC 3.6.1.31
   H2O + 1-(5-phospho-d-ribosyl)-atp => diphosphate + phosphoribosyl-anp  (cytoplasm)
   Genes: MA-320-201

3. phosphoribosyl-AMP cyclohydrolase (MAL0397), EC 3.5.4.19
   H2O + phosphoribosyl-anp => 1-(5-phospho-d-ribosyl)-5-[(5-phospho-d-ribosylamino)methylideneamino]imidazole-4-carboxamide  (cytoplasm)
   Genes: MA-320-201

4. 1-(5-phosphoribosyl)-5-[(5-phosphoribosylamino)methylideneamino]imidazole-4-carboxamide isomerase (MAL0400), EC 5.3.1.16
   H+ + 1-(5-phospho-d-ribosyl)-5-[(5-phospho-d-ribosylamino)methylideneamino]imidazole-4-carboxamide => 5-[(5-phospho-1-deoxy-d-ribulos-1-ylamino)methylideneamino]-1-(5-phospho-d-ribosyl)imidazole-4-carboxamide  (cytoplasm)
   Genes: MA-101-393

5. Glutamine amidotransferase:cyclase/imidazole glycerol phosphate synthase (MAL0404), EC 2.4.2.-, 4.1.3.-
   l-glutamine + 5-[(5-phospho-1-deoxy-d-ribulos-1-ylamino)methylideneamino]-1-(5-phospho-d-ribosyl)imidazole-4-carboxamide => 2 H+ + l-glutamate + d-erythro-1-(imidazol-4-yl)glycerol 3-phosphate + 5-amino-1-(5-phospho-d-ribosyl)imidazole-4-carboxamide  (cytoplasm)
   Genes: MA-090-452

6. Imidazoleglycerol-phosphate dehydratase (MAL0401), EC 4.2.1.19
   d-erythro-1-(imidazol-4-yl)glycerol 3-phosphate => H2O + 3-(imidazol-4-yl)-2-oxopropyl phosphate  (cytoplasm)
   Genes: MA-184-558

7. histidinol-phosphate transaminase (MAL0453), EC 2.6.1.9
   l-glutamate + 3-(imidazol-4-yl)-2-oxopropyl phosphate => 2-oxoglutarate + l-histidinol phosphate  (cytoplasm)
   Genes: MA-189-361

8. histidinol-phosphatase (MAL0241), EC 3.1.3.15
   H+ + H2O + l-histidinol phosphate => orthophosphate + l-histidinol  (cytoplasm)
   Genes: MA-055-170

9. L-Histidinol:NAD+ oxidoreductase (MAL0452), EC 1.1.1.23
   nad+ + l-histidinol => H+ + NADH + L-Histidinal  (cytoplasm)
   Genes: MA-320-201

10. histidinol dehydrogenase (MAL0399), EC 1.1.1.23
   H2O + 2 nad+ + L-Histidinal => 2 NADH + l-histidine  (cytoplasm)
   Genes: MA-320-201

11. HNRNP arginine N-methyltransferase (MAL0403), EC 2.1.1.-
   s-adenosyl-l-methionine + l-histidine => 2 H+ + s-adenosyl-l-homocysteine + 1-Methylhistidine  (cytoplasm)
   Genes: (MA-072-217) or (MA-323-135)

12. aromatic-L-amino-acid decarboxylase (MAL0451), EC 4.1.1.28
   l-histidine => CO2 + Histamine  (cytoplasm)
   Genes: MA-323-182

13. histidinol-phosphatase (MAL0402), EC 3.1.3.15
   H2O + H+ + l-histidinol phosphate => orthophosphate + l-histidinol  (extracellular)
   Genes: MA-055-170